1584.0 (lanl/friendlyNets): Amino sugar and nucleotide sugar metabolism
Organism: Lactobacillus delbrueckii
11 reactions and 8 genes.
The model file names no subsystems; reactions are grouped by the subsystem or pathway that their identifiers have in BiGG, VMH, KEGG or MetaCyc, so a group may be only a fragment of its pathway.

1. N-Acetyl-D-glucosamine-6-phosphate amidohydrolase, EC 3.5.1.25
   N-Acetyl-D-glucosamine 6-phosphate + H2O <-> Acetate + D-Glucosamine phosphate  (cytosol)
   Genes: UNL38202.1

2. D-glucosamine-6-phosphate aminohydrolase (ketol isomerizing), EC 3.5.99.6
   H2O + D-Glucosamine phosphate -> NH3 + D-fructose-6-phosphate  (cytosol)
   Genes: UNL38064.1

3. D-Glucosamine 1-phosphate 1,6-phosphomutase, EC 5.4.2.10
   D-Glucosamine1-phosphate <-> D-Glucosamine phosphate  (cytosol)
   Genes: UNL38645.1

4. UDP-N-acetylmuramate:NADP+ oxidoreductase, EC 1.1.1.158, 1.3.1.98
   NADP + UDP-MurNAc <-> UDP-N-acetylglucosamine enolpyruvate + NADPH + H+  (cytosol)
   Genes: UNL38638.1

5. chitobiose N-acetylglucosaminohydrolase, EC 3.2.1.52
   Chitobiose + H2O -> 2 N-Acetyl-D-glucosamine  (cytosol)
   Genes: UNL39493.1

6. Acetyl-CoA:D-glucosamine-1-phosphate N-acetyltransferase, EC 2.3.1.157
   D-Glucosamine1-phosphate + Acetyl-CoA -> N-Acetyl-D-glucosamine1-phosphate + CoA + H+  (cytosol)
   Genes: UNL39005.1 and UNL39005.1

7. UTP:N-acetyl-alpha-D-glucosamine-1-phosphate uridylyltransferase, EC 2.7.7.23
   UTP + N-Acetyl-D-glucosamine1-phosphate -> PPi + UDP-N-acetylglucosamine  (cytosol)
   Genes: UNL39005.1 and UNL39005.1

8. UDP-N-acetyl-D-glucosamine 2-epimerase, EC 3.2.1.183, 5.1.3.14
   H2O + UDP-N-acetylglucosamine -> N-Acetyl-D-mannosamine + UDP  (cytosol)
   Genes: UNL38565.1

9. UDP-N-acetyl-D-glucosamine 2-epimerase, EC 5.1.3.14
   UDP-N-acetylglucosamine <-> UDP-N-acetyl-D-mannosamine  (cytosol)
   Genes: UNL38565.1

10. Phosphoenolpyruvate:UDP-N-acetyl-D-glucosamine 1-carboxyvinyl-transferase, EC 2.5.1.7
   UDP-N-acetylglucosamine + Phosphoenolpyruvate -> Phosphate + UDP-N-acetylglucosamine enolpyruvate  (cytosol)
   Genes: UNL38998.1

11. UDP-N-acetyl-D-glucosamine 4-epimerase, EC 5.1.3.2, 5.1.3.7
   UDP-N-acetylglucosamine -> UDP-N-acetyl-D-galactosamine  (cytosol)